Central Metabolism in an organism or community that the file does not name
Subsystem of lane122s000541_shovill (franciscozorrilla/soil_auxo), a genome-scale metabolic model of an organism or community that the file does not name. It holds 3 reactions and 2 genes.
The model file names no subsystems; reactions are grouped by the subsystem or pathway that their identifiers have in BiGG, VMH, KEGG or MetaCyc, so a group may be only a fragment of its pathway.

1. Isobutyryl-CoA mutase (IBTMr), EC 5.4.99.13
   Butanoyl-CoA <-> Isobutyryl-CoA  (cytosol)

2. Inositol 2-dehydrogenase (INS2D), EC 1.1.1.18
   Myo-Inositol + NAD+ -> 2-Inosose + H+ + NADH  (cytosol)
   Genes: contig00001_1003

3. 3-oxoacid CoA-transferase (Succinyl-CoA: acetoacetate) (OCOAT1), EC 2.8.3.5
   Acetoacetate + Succinyl-CoA <-> Acetoacetyl-CoA + Succinate  (cytosol)
   Genes: contig00006_137